S. aureus iSB619 (zakandrewking/Theseus): Aminosugar Metabolism
Organism: Staphylococcus aureus subsp. aureus N315
3 reactions and 3 genes.

1. N-Acetylneuraminate lyase, EC 4.1.3.3
   N-Acetylneuraminate -> N-Acetyl-D-mannosamine + Pyruvate  (cytosol)
   Genes: SA0304

2. N-acetyl-D-mannosamine kinase, EC 2.7.1.60
   N-Acetyl-D-mannosamine + ATP -> N-Acetyl-D-mannosamine 6-phosphate + ADP + H+  (cytosol)
   Genes: SA0715

3. glucosamine-1-phosphate N-acetyltransferase, EC 2.3.1.157
   Acetyl-CoA + D-Glucosamine 1-phosphate -> N-Acetyl-D-glucosamine 1-phosphate + CoA + H+  (cytosol)
   Genes: SA0457

Genes: SA0304, SA0715, SA0457